Inositol phosphate metabolism in an organism or community that the file does not name
Subsystem of carve_LBmedium_Btheta (inestm28/BioinformaticsDissertation2022), a genome-scale metabolic model of an organism or community that the file does not name. It holds 3 reactions and 1 gene.
The model file names no subsystems; reactions are grouped by the subsystem or pathway that their identifiers have in BiGG, VMH, KEGG or MetaCyc, so a group may be only a fragment of its pathway.

reaction | equation | compartment | EC | gene rule | PMID
Myo Inositol 1 phosphate synthase | D-Glucose 6-phosphate → 1D-myo-Inositol 1-phosphate | cytosol | 5.5.1.4 | WP_008762240.1 | -
1D-myo-inositol-3-phosphate lyase (isomerizing) | D-Glucose 6-phosphate ⇌ 1D-myo-Inositol 3-phosphate | cytosol | 5.5.1.4 | WP_008762240.1 | -
1D-myo-Inositol 3-phosphate phosphohydrolase | H2O + 1D-myo-Inositol 3-phosphate → Myo-Inositol + Phosphate | cytosol | 3.1.3.25 | - | -